Phospholipid Biosynthesis CL(14:1(11Z)/14:1(11Z)/16:0/26:1(11Z)) (PW758651)

Organism: Escherichia coli
Category: Metabolic

Description
Phospholipids are membrane components in E. coli. The major phospholipids of E. coli are phosphatidylethanolamine, phosphatidylglycerol and cardiolipin. All phospholipids contain sn-glycerol-3-phosphate esterified with fatty acids at the sn-1 and sn-2 positions. The reaction starts from a glycerone phosphate (dihydroxyacetone phosphate) produced in glycolysis. The glycerone phosphate is transformed to a sn-glycerol 3-phosphate (glycerol 3 phosphate) by NADPH driven glycerol-3-phosphate dehydrogenase. Sn-glycerol 3-phosphate is transformed to a 1-acyl-sn-glycerol 3-phosphate(1-oleyl-2-lyso-phosphatidate , 1-palmitoylglycerol 3-phosphate , 1-stearoyl-sn-glycerol 3-phosphate). This can be achieve by a sn-glycerol-3-phosphate 1-0-acyltransferase that interacts either with a long-chain acyl-CoA or with an acyl-[acp]. The 1-acyl-sn-glycerol 3-phosphate is transformed into a 1,2-diacyl-sn-glycerol 3-phosphate through a 1-acylglycerol-3-phosphate O-acyltransferase. This compound is then converted into a CPD-diacylglycerol through a CTP (phosphatidate cytididyltransferase. CPD-diacylglycerol can be transformed either to a L-1-phosphatidylserine or a L-1-phosphatidylglycerol-phosphate through a phosphatidylserine synthase or a phosphatidylglycerophosphate synthase respectively. The L-1-phosphatidylserine transforms into L-1-phosphatidylethanolamine through a phosphatidylserine decarboxylase, o the other hand L-1-phosphatidylglycerol-phosphate gets transformed into a L-1-phosphatidyl-glycerol through a phosphatidylglycerophosphatase. These 2 products combines produce a cardiolipin and a ethanolamine. The L-1 phosphatidyl-glycerol can also interact with cardiolipin synthase resulting in a glycerol and a cardiolipin.

References
PMID 26443744